Pathway: Metabolic pathways - Pectobacterium brasiliense (part 8 of 9)
KEGG pathway pbra01100
Organism: Pectobacterium brasiliense (Prokaryotes > Bacteria > Enterobacteria > Pectobacterium)
The steps and any description are KEGG's general ones. This genome's genes are matched to them by orthology.

[Further reactions]
L-Xylulose <=> L-Xylulose 1-phosphate. ATP + L-Xylulose <=> ADP + L-Xylulose 1-phosphate (R01902, EC 2.7.1.5). Catalysed by rhamnulokinase: B5S52_19535.
L-Xylulose 1-phosphate <=> Glycolaldehyde. L-Xylulose 1-phosphate <=> Glycerone phosphate + Glycolaldehyde (R01785, EC 4.1.2.19). Catalysed by rhamnulose-1-phosphate aldolase: B5S52_19545.
L-Arabinose <=> L-Ribulose (R01761, EC 5.3.1.4). Catalysed by L-arabinose isomerase: B5S52_11510.
O-Succinyl-L-homoserine <=> 2-Oxobutanoate. O-Succinyl-L-homoserine + H2O <=> 2-Oxobutanoate + Succinate + Ammonia (R00999, EC 2.5.1.48). Catalysed by cystathionine gamma-synthase: B5S52_00905.
O-Succinyl-L-homoserine <=> L-Homocysteine. O-Succinyl-L-homoserine + Hydrogen sulfide <=> L-Homocysteine + Succinate (R01288, EC 2.5.1.48). Catalysed by cystathionine gamma-synthase: B5S52_00905.
Indolepyruvate <=> Indole-3-acetaldehyde. Indolepyruvate <=> Indole-3-acetaldehyde + CO2 (R01974, EC 4.1.1.74). Catalysed by indolepyruvate decarboxylase: B5S52_04525.
3-Hydroxyanthranilate <=> Cinnavalininate. 2 3-Hydroxyanthranilate + 4 Oxygen <=> Cinnavalininate + 2 Superoxide + 2 Hydrogen peroxide + 2 H+ (R02670, EC 1.11.1.21). Catalysed by catalase-peroxidase: B5S52_09750.
Nicotinate D-ribonucleotide <=> Nicotinate. Nicotinate D-ribonucleotide + Diphosphate + ADP + Orthophosphate <=> Nicotinate + 5-Phospho-alpha-D-ribose 1-diphosphate + ATP + H2O + H+ (R01724, EC 6.3.4.21). Catalysed by nicotinate phosphoribosyltransferase: B5S52_12760.
Nicotinate <=> Nicotinamide. Nicotinamide + H2O <=> Nicotinate + Ammonia (R01268, EC 3.5.1.19). Catalysed by nicotinamidase/pyrazinamidase: B5S52_11800.
Nicotinate D-ribonucleotide <=> Deamino-NAD+. Deamino-NAD+ + H2O <=> AMP + Nicotinate D-ribonucleotide (R03004, EC 3.6.1.22, 3.6.1.9). Catalysed by NAD+ diphosphatase: nudC (B5S52_20690); nucleoside triphosphate diphosphatase: B5S52_04730.
Nicotinate D-ribonucleotide <=> Nicotinate D-ribonucleoside. Nicotinate D-ribonucleotide + H2O <=> Nicotinate D-ribonucleoside + Orthophosphate (R03346, EC 3.1.3.5). Catalysed by 5'-nucleotidase / UDP-sugar diphosphatase: ushA.
Nicotinate D-ribonucleoside <=> Nicotinate. Nicotinate D-ribonucleoside + Orthophosphate <=> Nicotinate + alpha-D-Ribose 1-phosphate + H+ (R02295, EC 2.4.2.1). Catalysed by purine-nucleoside phosphorylase: B5S52_18590.
NAD+ <=> NADP+. ATP + NAD+ <=> ADP + NADP+ (R00104, EC 2.7.1.23). Catalysed by NAD+ kinase: ppnK (B5S52_17920).
NAD+ <=> NADP+. NADPH + NAD+ <=> NADP+ + NADH (R00112, EC 1.6.1.1). Catalysed by NAD(P) transhydrogenase: B5S52_00955.
NAD+ <=> Nicotinamide. NAD+ + Histone N6-acetyl-L-lysine + H2O <=> Nicotinamide + Histone-L-lysine + O-Acetyl-ADP-ribose + H+ (R10633, EC 2.3.1.286). Catalysed by NAD-dependent protein deacetylase/lipoamidase: B5S52_08985.
NAD+ <=> Nicotinamide. NAD+ + Protein N6-acetyl-L-lysine + H2O <=> Nicotinamide + Protein lysine + O-Acetyl-ADP-ribose + H+ (R10634, EC 2.3.1.286). Catalysed by NAD-dependent protein deacetylase/lipoamidase: B5S52_08985.
NAD+ <=> NADP+. NADPH + NAD+ + H+ <=> NADP+ + NADH + H+ (R13176, EC 7.1.1.1). Catalysed by proton-translocating NAD(P)+ transhydrogenase subunit alpha: B5S52_11195; proton-translocating NAD(P)+ transhydrogenase subunit beta: B5S52_11200.
dGDP <=> dGTP. dGTP + Pyruvate <=> dGDP + Phosphoenolpyruvate (R01858, EC 2.7.1.40). Catalysed by pyruvate kinase: B5S52_09150, B5S52_12515.
dGDP <=> dGMP. ATP + dGMP <=> ADP + dGDP (R02090, EC 2.7.4.8). Catalysed by guanylate kinase: B5S52_21800.
dCDP <=> dCMP. ATP + dCMP <=> ADP + dCDP (R01665, EC 2.7.4.25). Catalysed by CMP/dCMP kinase: B5S52_13020.
2-(alpha-D-Mannosyl)-3-phosphoglycerate <=> 2-O-(alpha-D-Mannosyl)-D-glycerate. 2-(alpha-D-Mannosyl)-3-phosphoglycerate + H2O <=> 2-O-(alpha-D-Mannosyl)-D-glycerate + Orthophosphate (R05790, EC 3.1.3.70). Catalysed by mannosyl-3-phosphoglycerate phosphatase: B5S52_11380.
L-Alanine <=> D-Alanine (R00401, EC 5.1.1.1). Catalysed by alanine racemase: B5S52_04260.
L-Arginine <=> D-Arginine (R00567, EC 5.1.1.10). Catalysed by amino-acid racemase: B5S52_15750.
D-Arginine <=> 5-Guanidino-2-oxopentanoate. D-Arginine + 2-Oxo acid <=> 5-Guanidino-2-oxopentanoate + D-Amino acid (R02924, EC 2.6.1.21). Catalysed by D-alanine transaminase: B5S52_07130.
Indole <=> L-Tryptophan. L-Tryptophan + H2O <=> Indole + Pyruvate + Ammonia (R00673, EC 4.1.99.1). Catalysed by tryptophanase: B5S52_03415.
Indole <=> L-Tryptophan. L-Serine + Indole <=> L-Tryptophan + H2O (R00674, EC 4.2.1.20). Catalysed by tryptophan synthase alpha chain: B5S52_11630; tryptophan synthase beta chain: B5S52_11625.
3-Dehydroshikimate <=> Shikimate. Shikimate + PQQ <=> 3-Dehydroshikimate + PQQH2 (R02415, EC 1.1.5.8). Catalysed by quinate dehydrogenase (quinone): B5S52_07770.
Pyridoxal phosphate <=> Pyridoxamine phosphate. Pyridoxamine phosphate + H2O + Oxygen <=> Pyridoxal phosphate + Ammonia + Hydrogen peroxide (R00277, EC 1.4.3.5). Catalysed by pyridoxamine 5'-phosphate oxidase: B5S52_09880.
Pyridoxamine phosphate <=> Pyridoxamine. ATP + Pyridoxamine <=> ADP + Pyridoxamine phosphate (R02493, EC 2.7.1.35). Catalysed by pyridoxine kinase: B5S52_09895.
D-Gluconic acid <=> 6-Phospho-D-gluconate. ATP + D-Gluconic acid <=> ADP + 6-Phospho-D-gluconate (R01737, EC 2.7.1.12). Catalysed by gluconokinase: idnK (B5S52_01430).
2-Dehydro-3-deoxy-D-gluconate <=> (4S)-4,6-Dihydroxy-2,5-dioxohexanoate. 2-Dehydro-3-deoxy-D-gluconate + NAD+ <=> (4S)-4,6-Dihydroxy-2,5-dioxohexanoate + NADH + H+ (R01542, EC 1.1.1.127). Catalysed by 2-dehydro-3-deoxy-D-gluconate 5-dehydrogenase: B5S52_12130.
O-Phospho-L-serine <=> L-Cysteine. O-Phospho-L-serine + Hydrogen sulfide <=> L-Cysteine + Orthophosphate (R07274, EC 2.5.1.47). Catalysed by cysteine synthase: B5S52_16240, B5S52_17685.
Thiamine <=> Thiamin monophosphate. ATP + Thiamine <=> ADP + Thiamin monophosphate (R02134, EC 2.7.1.89). Catalysed by thiamine kinase: B5S52_08915.
Thymine <=> Thymidine. Thymidine + Orthophosphate <=> Thymine + 2-Deoxy-D-ribose 1-phosphate (R01570, EC 2.4.2.2, 2.4.2.4). Catalysed by thymidine phosphorylase: B5S52_18600; purine/pyrimidine-nucleoside phosphorylase: B5S52_16525.
Thymidine <=> dTMP. ATP + Thymidine <=> ADP + dTMP (R01567, EC 2.7.1.21). Catalysed by thymidine kinase: B5S52_11720.
dTTP <=> dTMP. dTTP + H2O <=> dTMP + Diphosphate (R11323, EC 3.6.1.9, 3.6.1.-). Catalysed by nucleoside triphosphate diphosphatase: B5S52_04730; nucleoside triphosphate pyrophosphatase: B5S52_20485.
dTMP <=> Thymine. dTMP + H2O <=> Thymine + 2-Deoxy-D-ribose 1-phosphate (R12956, EC 3.2.2.10). Catalysed by pyrimidine/purine-5'-nucleotide nucleosidase: B5S52_16870.
Thymidine <=> dTMP. dTMP + H2O <=> Thymidine + Orthophosphate (R01569, EC 3.1.3.5, 3.1.3.89). Catalysed by 5'-deoxynucleotidase: B5S52_07630; 5'-nucleotidase / UDP-sugar diphosphatase: ushA.
7,8-Diaminononanoate <=> 8-Amino-7-(carboxyamino)nonanoate. 7,8-Diaminononanoate + CO2 <=> 8-Amino-7-(carboxyamino)nonanoate (R12933, EC 6.3.3.3). Catalysed by dethiobiotin synthetase: B5S52_11420, B5S52_13985.
3-Hydroxypimeloyl-CoA <=> 3-Oxopimeloyl-CoA. 3-Hydroxypimeloyl-CoA + NAD+ <=> 3-Oxopimeloyl-CoA + NADH + H+ (R05305, EC 1.1.1.35). Catalysed by 3-hydroxyacyl-CoA dehydrogenase / enoyl-CoA hydratase / 3-hydroxybutyryl-CoA epimerase: B5S52_07380; 3-hydroxyacyl-CoA dehydrogenase / enoyl-CoA hydratase / 3-hydroxybutyryl-CoA epimerase / enoyl-CoA isomerase: B5S52_20875.
3-Oxopimeloyl-CoA <=> Glutaryl-CoA. 3-Oxopimeloyl-CoA + CoA <=> Glutaryl-CoA + Acetyl-CoA (R05586, EC 2.3.1.16). Catalysed by acetyl-CoA acyltransferase: B5S52_07375, B5S52_20880.
Biotin <=> Biotinyl-5'-AMP. ATP + Biotin <=> Diphosphate + Biotinyl-5'-AMP (R01074, EC 6.3.4.15). Catalysed by BirA family transcriptional regulator, biotin operon repressor / biotin---[acetyl-CoA-carboxylase] ligase: B5S52_20820.
Biotinyl-5'-AMP <=> Holo-[carboxylase]. Biotinyl-5'-AMP + Apo-[carboxylase] <=> AMP + Holo-[carboxylase] (R05145, EC 6.3.4.15). Catalysed by BirA family transcriptional regulator, biotin operon repressor / biotin---[acetyl-CoA-carboxylase] ligase: B5S52_20820.
(S)-Allantoin <=> (R)(-)-Allantoin (R03925, EC 5.1.99.3). Catalysed by allantoin racemase: B5S52_18255.
Allantoate <=> (S)-Ureidoglycine. Allantoate + H2O <=> (S)-Ureidoglycine + Ammonia + CO2 (R02423, EC 3.5.3.9). Catalysed by allantoate deiminase: B5S52_05170.
Urea <=> Urea-1-carboxylate. ATP + Urea + HCO3- <=> ADP + Orthophosphate + Urea-1-carboxylate (R00774, EC 6.3.4.6). Catalysed by urea/guanidine carboxylase: B5S52_09795, B5S52_10880.
Urea-1-carboxylate <=> CO2. Urea-1-carboxylate + H2O <=> 2 CO2 + 2 Ammonia (R00005, EC 3.5.1.54). Catalysed by allophanate hydrolase: B5S52_10875.
HCO3- <=> CO2. HCO3- + H+ <=> CO2 + H2O (R10092, EC 4.2.1.1). Catalysed by carbonic anhydrase: B5S52_05970, B5S52_19570; carbonic anhydrase: B5S52_20565.
(S)-Ureidoglycine <=> Glycine. (S)-Ureidoglycine + Glyoxylate <=> Glycine + Oxalureate (R10908, EC 2.6.1.112). Catalysed by (S)-ureidoglycine---glyoxylate transaminase: B5S52_05165.
Maltose <=> D-Glucose. Maltose + H2O <=> 2 D-Glucose (R00028, EC 3.2.1.20). Catalysed by alpha-glucosidase: B5S52_10050.
Maltose <=> D-Glucose. Amylose + n D-Glucose <=> n Maltose (R05196, EC 2.4.1.25). Catalysed by 4-alpha-glucanotransferase: B5S52_01540.
Tetrahydrobiopterin <=> 7,8-Dihydrobiopterin. Tetrahydrobiopterin + NADP+ <=> 7,8-Dihydrobiopterin + NADPH + H+ (R11765, EC 1.5.1.3). Catalysed by dihydrofolate reductase: folA.
O-Acetyl-L-serine <=> S-Sulfo-L-cysteine. O-Acetyl-L-serine + Thiosulfate <=> S-Sulfo-L-cysteine + Acetate (R03132, EC 2.5.1.144). Catalysed by S-sulfo-L-cysteine synthase (O-acetyl-L-serine-dependent): B5S52_17725.
Naringenin <=> Naringenin 7-O-beta-D-glucoside. Naringenin 7-O-beta-D-glucoside + H2O <=> Naringenin + beta-D-Glucose (R13081, EC 3.2.1.21). Catalysed by beta-glucosidase: B5S52_13785.
L-2,4-Diaminobutanoate <=> 1,3-Diaminopropane. L-2,4-Diaminobutanoate <=> 1,3-Diaminopropane + CO2 (R07650, EC 4.1.1.86). Catalysed by L-2,4-diaminobutyrate decarboxylase: B5S52_11355.
(S)-4-Hydroxymandelonitrile <=> Dhurrin. Dhurrin + H2O <=> (S)-4-Hydroxymandelonitrile + beta-D-Glucose (R10035, EC 3.2.1.21). Catalysed by beta-glucosidase: B5S52_13785.
Reduced FMN <=> FMN. Reduced FMN + NADP+ <=> FMN + NADPH + H+ (R05706, EC 1.5.1.39). Catalysed by FMN reductase [NAD(P)H]: B5S52_20075.
Reduced FMN <=> Prenylated FMNH2. Dimethylallyl phosphate + Reduced FMN <=> Prenylated FMNH2 + Orthophosphate (R11225, EC 2.5.1.129). Catalysed by flavin prenyltransferase: B5S52_07540.
L-Ribulose 5-phosphate <=> L-Ribulose. ATP + L-Ribulose <=> ADP + L-Ribulose 5-phosphate (R02439, EC 2.7.1.16). Catalysed by L-ribulokinase: B5S52_11505.
S-(Hydroxymethyl)glutathione <=> S-Formylglutathione. S-(Hydroxymethyl)glutathione + NAD+ <=> S-Formylglutathione + NADH + H+ (R06983, EC 1.1.1.284). Catalysed by S-(hydroxymethyl)glutathione dehydrogenase / alcohol dehydrogenase: B5S52_13370.
S-Formylglutathione <=> Formate. S-Formylglutathione + H2O <=> Formate + Glutathione (R00527, EC 3.1.2.12). Catalysed by S-formylglutathione hydrolase: B5S52_13375.
Molybdoenzyme molybdenum cofactor <=> Guanylyl molybdenum cofactor. Molybdoenzyme molybdenum cofactor + GTP <=> Guanylyl molybdenum cofactor + Diphosphate (R11581, EC 2.7.7.77). Catalysed by molybdenum cofactor guanylyltransferase: mobA (B5S52_21920).
5-Oxoproline <=> L-Glutamate. ATP + 5-Oxoproline + 2 H2O <=> ADP + Orthophosphate + L-Glutamate (R00251, EC 3.5.2.9). Catalysed by 5-oxoprolinase (ATP-hydrolysing) subunit A: B5S52_15390; 5-oxoprolinase (ATP-hydrolysing) subunit B: B5S52_15400; 5-oxoprolinase (ATP-hydrolysing) subunit C: B5S52_15395.
Propanoate <=> Propanoyl-CoA. ATP + Propanoate + CoA <=> AMP + Diphosphate + Propanoyl-CoA (R00925, EC 6.2.1.1). Catalysed by acetyl-CoA synthetase: B5S52_18105.
Propanoate <=> Propanoyl phosphate. ATP + Propanoate <=> ADP + Propanoyl phosphate (R01353, EC 2.7.2.1). Catalysed by acetate kinase: B5S52_07605.
D-Tagatose 6-phosphate <=> D-Tagatose 1,6-bisphosphate. D-Tagatose 6-phosphate + ATP <=> D-Tagatose 1,6-bisphosphate + ADP (R03236, EC 2.7.1.11). Catalysed by 6-phosphofructokinase 1: B5S52_00790, B5S52_11860.
D-Tagatose 1,6-bisphosphate <=> D-Glyceraldehyde 3-phosphate. D-Tagatose 1,6-bisphosphate <=> Glycerone phosphate + D-Glyceraldehyde 3-phosphate (R01069, EC 4.1.2.40). Catalysed by tagatose 1,6-diphosphate aldolase: B5S52_11890.
D-Tagatose 6-phosphate <=> D-Tagatose 1,6-bisphosphate. CTP + D-Tagatose 6-phosphate <=> CDP + D-Tagatose 1,6-bisphosphate (R03237, EC 2.7.1.11). Catalysed by 6-phosphofructokinase 1: B5S52_00790, B5S52_11860.
D-Tagatose 6-phosphate <=> D-Tagatose 1,6-bisphosphate. UTP + D-Tagatose 6-phosphate <=> UDP + D-Tagatose 1,6-bisphosphate (R03238, EC 2.7.1.11). Catalysed by 6-phosphofructokinase 1: B5S52_00790, B5S52_11860.
D-Tagatose 6-phosphate <=> D-Tagatose 1,6-bisphosphate. ITP + D-Tagatose 6-phosphate <=> IDP + D-Tagatose 1,6-bisphosphate (R03239, EC 2.7.1.11). Catalysed by 6-phosphofructokinase 1: B5S52_00790, B5S52_11860.
myo-Inositol 4-phosphate <=> myo-Inositol. myo-Inositol 4-phosphate + H2O <=> myo-Inositol + Orthophosphate (R01186, EC 3.1.3.25). Catalysed by myo-inositol-1(or 4)-monophosphatase: B5S52_06450.
Glycerone <=> Glycerol. Glycerol + NAD+ <=> Glycerone + NADH + H+ (R01034, EC 1.1.1.6). Catalysed by glycerol dehydrogenase: B5S52_17895.
Agmatine <=> N-Carbamoylputrescine. Agmatine + H2O <=> N-Carbamoylputrescine + Ammonia (R01416, EC 3.5.3.12). Catalysed by agmatine deiminase: B5S52_00800.
N-Carbamoylputrescine <=> Putrescine. N-Carbamoylputrescine + H2O <=> Putrescine + CO2 + Ammonia (R01152, EC 3.5.1.53). Catalysed by N-carbamoylputrescine amidase: B5S52_00795.
4-Aminobutyraldehyde <=> 4-Aminobutanoate. 4-Aminobutyraldehyde + NAD+ + H2O <=> 4-Aminobutanoate + NADH + H+ (R02549, EC 1.2.1.19). Catalysed by aminobutyraldehyde dehydrogenase: B5S52_14465.
Putrescine <=> N-Acetylputrescine. Acetyl-CoA + Putrescine <=> CoA + N-Acetylputrescine (R01154, EC 2.3.1.57). Catalysed by diamine N-acetyltransferase: B5S52_15885.
Putrescine <=> 4-Aminobutyraldehyde. Putrescine + 2-Oxoglutarate <=> 4-Aminobutyraldehyde + L-Glutamate (R01155, EC 2.6.1.82). Catalysed by putrescine aminotransferase: B5S52_14460.
3,4-Dihydroxymandelaldehyde <=> 3,4-Dihydroxyphenylethyleneglycol. 3,4-Dihydroxyphenylethyleneglycol + NAD+ <=> 3,4-Dihydroxymandelaldehyde + NADH + H+ (R04880, EC 1.1.1.1). Catalysed by S-(hydroxymethyl)glutathione dehydrogenase / alcohol dehydrogenase: B5S52_13370; acetaldehyde dehydrogenase / alcohol dehydrogenase: B5S52_11715.
L-Glutamate 5-semialdehyde <=> L-Glutamate. L-Glutamate 5-semialdehyde + NAD+ + H2O <=> L-Glutamate + NADH + H+ (R00245, EC 1.2.1.88). Catalysed by RHH-type transcriptional regulator, proline utilization regulon repressor / proline dehydrogenase / delta 1-pyrroline-5-carboxylate dehydrogenase: putA.
3'-Phosphoadenylyl sulfate <=> Adenylyl sulfate. 3'-Phosphoadenylyl sulfate + H2O <=> Adenylyl sulfate + Orthophosphate (R00508, EC 3.1.3.7). Catalysed by 3'(2'), 5'-bisphosphate nucleotidase: B5S52_04550.
D-Galactose <=> D-Tagatose (R13545, EC 5.3.1.4). Catalysed by L-arabinose isomerase: B5S52_11510.
Lactose <=> alpha-D-Glucose + D-Galactose. Lactose + H2O <=> alpha-D-Glucose + D-Galactose (R01678, EC 3.2.1.23). Catalysed by beta-galactosidase: lacZ (B5S52_14680).
Raffinose <=> Sucrose. Raffinose + H2O <=> D-Galactose + Sucrose (R01103, EC 3.2.1.22). Catalysed by alpha-galactosidase: B5S52_18395.
Raffinose <=> Melibiose. Raffinose + H2O <=> Melibiose + D-Fructose (R02410, EC 3.2.1.26). Catalysed by beta-fructofuranosidase: B5S52_20025.
Melibiose <=> D-Glucose. Melibiose + H2O <=> D-Galactose + D-Glucose (R01101, EC 3.2.1.22). Catalysed by alpha-galactosidase: B5S52_18395.
Stachyose <=> D-Gal alpha 1->6D-Gal alpha 1->6D-Glucose. Stachyose + H2O <=> D-Gal alpha 1->6D-Gal alpha 1->6D-Glucose + D-Fructose (R03635, EC 3.2.1.26). Catalysed by beta-fructofuranosidase: B5S52_20025.
D-Gal alpha 1->6D-Gal alpha 1->6D-Glucose <=> D-Galactose. D-Gal alpha 1->6D-Gal alpha 1->6D-Glucose + H2O <=> D-Galactose + Melibiose (R05549, EC 3.2.1.22). Catalysed by alpha-galactosidase: B5S52_18395.
Raffinose <=> Stachyose. Stachyose + H2O <=> Raffinose + D-Galactose (R03634, EC 3.2.1.22). Catalysed by alpha-galactosidase: B5S52_18395.
sn-Glycerol 3-phosphate <=> Glycerone phosphate. sn-Glycerol 3-phosphate + NAD+ <=> Glycerone phosphate + NADH + H+ (R00842, EC 1.1.1.94). Catalysed by glycerol-3-phosphate dehydrogenase (NAD(P)+): B5S52_21050.
sn-Glycerol 3-phosphate <=> Glycerone phosphate. sn-Glycerol 3-phosphate + NADP+ <=> Glycerone phosphate + NADPH + H+ (R00844, EC 1.1.1.94). Catalysed by glycerol-3-phosphate dehydrogenase (NAD(P)+): B5S52_21050.
sn-Glycerol 3-phosphate <=> Glycerol. ATP + Glycerol <=> ADP + sn-Glycerol 3-phosphate (R00847, EC 2.7.1.30). Catalysed by glycerol kinase: B5S52_00830.
sn-Glycerol 3-phosphate <=> Glycerone phosphate. sn-Glycerol 3-phosphate + FAD <=> Glycerone phosphate + FADH2 (R00848, EC 1.1.5.3). Catalysed by glycerol-3-phosphate dehydrogenase: B5S52_01400, B5S52_01515; glycerol-3-phosphate dehydrogenase subunit B: B5S52_01405; glycerol-3-phosphate dehydrogenase subunit C: B5S52_01410.
sn-Glycerol 3-phosphate <=> 1-Acyl-sn-glycerol 3-phosphate. Acyl phosphate + sn-Glycerol 3-phosphate <=> 1-Acyl-sn-glycerol 3-phosphate + Orthophosphate (R12241, EC 2.3.1.275). Catalysed by acyl phosphate:glycerol-3-phosphate acyltransferase: B5S52_04605.
1-Organyl-2-lyso-sn-glycero-3-phosphocholine <=> 1-Radyl-2-acyl-sn-glycero-3-phosphocholine. 1-Radyl-2-acyl-sn-glycero-3-phosphocholine + H2O <=> 1-Organyl-2-lyso-sn-glycero-3-phosphocholine + Carboxylate (R07387, EC 3.1.1.4). Catalysed by phospholipase A1/A2: B5S52_01360.
1,2-Diacyl-sn-glycerol <=> Phosphatidate. ATP + 1,2-Diacyl-sn-glycerol <=> ADP + Phosphatidate (R02240, EC 2.7.1.107). Catalysed by diacylglycerol kinase (ATP): B5S52_19055.
N-Acetyl-D-glucosamine 6-phosphate <=> D-Glucosamine 6-phosphate. N-Acetyl-D-glucosamine 6-phosphate + H2O <=> D-Glucosamine 6-phosphate + Acetate (R02059, EC 3.5.1.25). Catalysed by N-acetylglucosamine-6-phosphate deacetylase: B5S52_15525.
N-Acetyl-D-glucosamine 6-phosphate <=> N-Acetylmuramic acid 6-phosphate. (R)-Lactate + N-Acetyl-D-glucosamine 6-phosphate <=> N-Acetylmuramic acid 6-phosphate + H2O (R08555, EC 4.2.1.126). Catalysed by N-acetylmuramic acid 6-phosphate etherase: B5S52_06335.
3-(Methylthio)propanoate <=> 1,2-Dihydroxy-5-(methylthio)pent-1-en-3-one. 1,2-Dihydroxy-5-(methylthio)pent-1-en-3-one + Oxygen <=> 3-(Methylthio)propanoate + Formate + CO (R07363, EC 1.13.11.53). Catalysed by 1,2-dihydroxy-3-keto-5-methylthiopentene dioxygenase: B5S52_05195, B5S52_07905.
Ethylene glycol <=> Glycolaldehyde. Ethylene glycol + NAD+ <=> Glycolaldehyde + NADH + H+ (R01781, EC 1.1.1.77). Catalysed by lactaldehyde reductase: B5S52_18455.
Phytic acid <=> Inositol 1,2,3,5,6-pentakisphosphate. Phytic acid + H2O <=> Inositol 1,2,3,5,6-pentakisphosphate + Orthophosphate (R03372, EC 3.1.3.26). Catalysed by 4-phytase / acid phosphatase: B5S52_01235.
Lactosylceramide <=> Globotriaosylceramide. H2O + Globotriaosylceramide <=> D-Galactose + Lactosylceramide (R05961, EC 3.2.1.22). Catalysed by alpha-galactosidase: B5S52_18395.
Pectate <=> D-Galacturonate. Pectate + H2O <=> D-Galacturonate + Pectate (R01982, EC 3.2.1.15). Catalysed by polygalacturonase: B5S52_16565.
Pectate <=> 4-(4-Deoxy-alpha-D-gluc-4-enuronosyl)-D-galacturonate. Pectate <=> 4-(4-Deoxy-alpha-D-gluc-4-enuronosyl)-D-galacturonate + Pectate (R02361, EC 4.2.2.2, 4.2.2.9). Catalysed by pectate lyase: B5S52_01910, B5S52_01915, B5S52_01920, B5S52_07155, B5S52_10850; pectate disaccharide-lyase: B5S52_12135; pectate disaccharide-lyase: B5S52_22085.
4-(4-Deoxy-alpha-D-gluc-4-enuronosyl)-D-galacturonate <=> 5-Dehydro-4-deoxy-D-glucuronate. 4-(4-Deoxy-alpha-D-gluc-4-enuronosyl)-D-galacturonate <=> 2 5-Dehydro-4-deoxy-D-glucuronate (R04382, EC 4.2.2.6). Catalysed by oligogalacturonide lyase: B5S52_12255.
5-Dehydro-4-deoxy-D-glucuronate <=> (4S)-4,6-Dihydroxy-2,5-dioxohexanoate (R04383, EC 5.3.1.17). Catalysed by 4-deoxy-L-threo-5-hexosulose-uronate ketol-isomerase: B5S52_01610.
Digalacturonate <=> 4-Deoxy-L-threo-hex-4-enopyranuronate. Digalacturonate <=> 4-Deoxy-L-threo-hex-4-enopyranuronate + D-Galacturonate (R13198, EC 4.2.2.6). Catalysed by oligogalacturonide lyase: B5S52_12255.
4-Deoxy-L-threo-hex-4-enopyranuronate <=> 5-Dehydro-4-deoxy-D-glucuronate (R13196, EC 4.2.99.25). Catalysed by unsaturated pyranuronate lyase: B5S52_12120.
CDP-diacylglycerol <=> Phosphatidylglycerophosphate. CDP-diacylglycerol + sn-Glycerol 3-phosphate <=> CMP + Phosphatidylglycerophosphate (R01801, EC 2.7.8.5). Catalysed by CDP-diacylglycerol---glycerol-3-phosphate 3-phosphatidyltransferase: B5S52_08205.
Phosphatidylglycerophosphate <=> Phosphatidylglycerol. Phosphatidylglycerophosphate + H2O <=> Phosphatidylglycerol + Orthophosphate (R02029, EC 3.1.3.27). Catalysed by phosphatidylglycerophosphatase A: B5S52_16370; phosphatidylglycerophosphatase B: B5S52_09935.
Cardiolipin <=> Phosphatidylglycerol. 2 Phosphatidylglycerol <=> Cardiolipin + Glycerol (R07390, EC 2.7.8.-). Catalysed by cardiolipin synthase A/B: B5S52_11675.
D-Glucose 6-phosphate <=> D-Glucose. ATP + D-Glucose <=> ADP + D-Glucose 6-phosphate (R00299, EC 2.7.1.2). Catalysed by glucokinase: B5S52_15125.
D-Glucose 6-phosphate <=> D-Fructose 6-phosphate (R00771, EC 5.3.1.9). Catalysed by glucose-6-phosphate isomerase: B5S52_02665.
D-Ornithine <=> 5-Amino-2-oxopentanoic acid. D-Ornithine + 2-Oxo acid <=> 5-Amino-2-oxopentanoic acid + D-Amino acid (R02459, EC 2.6.1.21). Catalysed by D-alanine transaminase: B5S52_07130.
Lactosylceramide <=> Glucosylceramide. Lactosylceramide + H2O <=> Glucosylceramide + D-Galactose (R03355, EC 3.2.1.23). Catalysed by beta-galactosidase: lacZ.
Glutathione <=> Cys-Gly. Glutathione + H2O <=> Cys-Gly + L-Glutamate (R00494, EC 3.4.19.13). Catalysed by gamma-glutamyltranspeptidase / glutathione hydrolase: B5S52_00375.
Cys-Gly <=> Glycine + L-Cysteine. Cys-Gly + H2O <=> L-Cysteine + Glycine (R00899, EC 3.4.11.1, 3.4.11.2, 3.4.11.23, 3.4.13.-). Catalysed by leucyl aminopeptidase: B5S52_19845; aminopeptidase N: B5S52_12755; dipeptidase D: B5S52_05290; PepB aminopeptidase: B5S52_06500.
Glutathione <=> (5-L-Glutamyl)-L-amino acid. Glutathione + L-Amino acid <=> Cys-Gly + (5-L-Glutamyl)-L-amino acid (R01262, EC 2.3.2.2). Catalysed by gamma-glutamyltranspeptidase / glutathione hydrolase: B5S52_00375.
Glutathione <=> R-S-Glutathione. RX + Glutathione <=> Halide + R-S-Glutathione (R03522, EC 2.5.1.18). Catalysed by glutathione S-transferase: B5S52_06065, B5S52_09900, B5S52_13320, B5S52_13380, B5S52_13790, B5S52_16675.
R-S-Glutathione <=> R-S-Cysteinylglycine. R-S-Glutathione + H2O <=> R-S-Cysteinylglycine + L-Glutamate (R03916, EC 2.3.2.2). Catalysed by gamma-glutamyltranspeptidase / glutathione hydrolase: B5S52_00375.
R-S-Cysteinylglycine <=> S-Substituted L-cysteine. R-S-Cysteinylglycine + H2O <=> S-Substituted L-cysteine + Glycine (R04951, EC 3.4.11.1, 3.4.11.2, 3.4.11.23, 3.4.13.-). Catalysed by leucyl aminopeptidase: B5S52_19845; aminopeptidase N: B5S52_12755; dipeptidase D: B5S52_05290; PepB aminopeptidase: B5S52_06500.
Glutathione disulfide <=> Glutathione. 2 Glutathione + NADP+ <=> Glutathione disulfide + NADPH + H+ (R00115, EC 1.8.1.7). Catalysed by glutathione reductase (NADPH): B5S52_21660.
Glutathione <=> 5-Oxoproline + Cys-Gly. Glutathione <=> Cys-Gly + 5-Oxoproline (R11861, EC 4.3.2.7). Catalysed by glutathione-specific gamma-glutamylcyclotransferase: B5S52_10365.
Glutathione disulfide <=> Glutathione. Hydrogen peroxide + 2 Glutathione <=> Glutathione disulfide + 2 H2O (R00274, EC 1.11.1.9). Catalysed by glutathione peroxidase: B5S52_09015.
Pyridoxal <=> Pyridoxal phosphate. Pyridoxal phosphate + H2O <=> Pyridoxal + Orthophosphate (R00173, EC 3.1.3.74). Catalysed by pyridoxal phosphatase: B5S52_15120; sugar-phosphatase / pyridoxal phosphatase: B5S52_01385.
4-Hydroxy-2-oxoglutarate <=> Glyoxylate. 4-Hydroxy-2-oxoglutarate <=> Pyruvate + Glyoxylate (R00470, EC 4.1.3.42). Catalysed by 2-dehydro-3-deoxyphosphogluconate aldolase / (4S)-4-hydroxy-2-oxoglutarate aldolase: B5S52_12500.
L-Asparagine <=> L-Aspartate. ATP + L-Aspartate + Ammonia <=> AMP + Diphosphate + L-Asparagine (R00483, EC 6.3.1.1). Catalysed by aspartate--ammonia ligase: B5S52_22010.
L-Asparagine <=> L-Aspartate. L-Asparagine + H2O <=> L-Aspartate + Ammonia (R00485, EC 3.5.1.1). Catalysed by L-asparaginase: B5S52_11795, B5S52_16535; L-asparaginase / beta-aspartyl-peptidase: B5S52_21210.
L-Asparagine <=> L-Aspartate. ATP + L-Aspartate + L-Glutamine + H2O <=> AMP + Diphosphate + L-Asparagine + L-Glutamate (R00578, EC 6.3.5.4). Catalysed by asparagine synthase (glutamine-hydrolysing): asnB (B5S52_15535).
ITP <=> IDP. ITP + H2O <=> IDP + Orthophosphate (R00719, EC 3.6.1.73). Catalysed by inosine/xanthosine triphosphatase: B5S52_03100.
ITP <=> IMP. ITP + H2O <=> IMP + Diphosphate (R00720, EC 3.6.1.66). Catalysed by XTP/dITP diphosphohydrolase: B5S52_04390; nucleoside triphosphate diphosphatase: B5S52_04730.
ITP <=> IDP. ATP + IDP <=> ADP + ITP (R00722, EC 2.7.4.6). Catalysed by nucleoside-diphosphate kinase: B5S52_06530.
Ethanol <=> Acetaldehyde. Ethanol + NADP+ <=> Acetaldehyde + NADPH + H+ (R00746, EC 1.1.1.2). Catalysed by alcohol/geraniol dehydrogenase (NADP+): B5S52_06725; alcohol dehydrogenase (NADP+): B5S52_02840.
Ethanol <=> Acetaldehyde. Ethanol + NAD+ <=> Acetaldehyde + NADH + H+ (R00754, EC 1.1.1.1). Catalysed by S-(hydroxymethyl)glutathione dehydrogenase / alcohol dehydrogenase: B5S52_13370; acetaldehyde dehydrogenase / alcohol dehydrogenase: B5S52_11715.
Maltose 6'-phosphate <=> D-Glucose 6-phosphate. H2O + Maltose 6'-phosphate <=> D-Glucose + D-Glucose 6-phosphate (R00838, EC 3.2.1.122). Catalysed by maltose-6'-phosphate glucosidase: B5S52_06520.
D-Ribose <=> D-Ribose 5-phosphate. ATP + D-Ribose <=> ADP + D-Ribose 5-phosphate (R01051, EC 2.7.1.15). Catalysed by ribokinase: B5S52_21955.
ADP-ribose <=> D-Ribose 5-phosphate. ADP-ribose + H2O <=> AMP + D-Ribose 5-phosphate (R01054, EC 3.6.1.13, 3.6.1.-). Catalysed by ADP-ribose diphosphatase: B5S52_20180; ADP compounds hydrolase: B5S52_01745.
Butanal <=> Butanoyl-CoA. Butanal + CoA + NAD+ <=> Butanoyl-CoA + NADH + H+ (R01172, EC 1.2.1.10). Catalysed by acetaldehyde dehydrogenase / alcohol dehydrogenase: B5S52_11715.
O-Acetyl-L-homoserine <=> L-Homocysteine. O-Acetyl-L-homoserine + Hydrogen sulfide <=> L-Homocysteine + Acetate (R01287, EC 2.5.1.49). Catalysed by O-acetylhomoserine (thiol)-lyase: B5S52_18055.
2-Oxosuccinamate <=> Oxaloacetate. 2-Oxosuccinamate + H2O <=> Oxaloacetate + Ammonia (R00348, EC 3.5.1.3). Catalysed by omega-amidase: B5S52_05175.
Phenyllactate <=> Phenylpyruvate. Phenyllactate + NAD+ <=> Phenylpyruvate + NADH + H+ (R01370, EC 1.1.1.237). Catalysed by hydroxycarboxylate dehydrogenase B: B5S52_12455.
Phenyllactate <=> Phenylpyruvate. Phenyllactate + NADP+ <=> Phenylpyruvate + NADPH + H+ (R01371, EC 1.1.1.237). Catalysed by hydroxycarboxylate dehydrogenase B: B5S52_12455.
Acyl-[acyl-carrier protein] <=> trans-2,3-Dehydroacyl-[acyl-carrier protein]. Acyl-[acyl-carrier protein] + NADP+ <=> trans-2,3-Dehydroacyl-[acyl-carrier protein] + NADPH + H+ (R01404, EC 1.3.1.10). Catalysed by enoyl-[acyl-carrier protein] reductase I: B5S52_10070.
1,4-beta-D-Xylan <=> D-Xylose. D-Xylose + 1,4-beta-D-Xylan <=> 1,4-beta-D-Xylan + H2O (R01433, EC 3.2.1.37). Catalysed by xylan 1,4-beta-xylosidase: B5S52_03365.
D-Xylose <=> D-Xylulose (R01432, EC 5.3.1.5). Catalysed by xylose isomerase: B5S52_21460.
Cob(I)alamin <=> Cobamide coenzyme. ATP + Cob(I)alamin <=> Triphosphate + Cobamide coenzyme (R01492, EC 2.5.1.17). Catalysed by cob(I)alamin adenosyltransferase: B5S52_11585.
